Valine, leucine and isoleucine biosynthesis in an organism or community that the file does not name
Subsystem of Model Exported from COBRA Toolbox (emilpaulitz/PCM), a genome-scale metabolic model of an organism or community that the file does not name. It holds 37 reactions and 15 genes.

1. L-threonine ammonia-lyase (2-oxobutanoate-forming) (R00996), EC 4.3.1.19
   L-Threonine + 0.00838215 prot_G00679 -> 2-Oxobutanoate + Ammonia  (chloroplast)
   Genes: ATBur_0_3G18900

2. (2R,3S)-3-methylmalate:NAD+ oxidoreductase (R00994_EXP_1), EC 1.1.1.85
   NADH + 2 H+, proton + 2-Oxobutanoate + CO2, carbon dioxide + 1.34583 prot_Q9SA14 -> D-erythro-3-Methylmalate + NAD+  (chloroplast)
   Genes: At1g31180

3. (2R,3S)-3-methylmalate:NAD+ oxidoreductase (reversible) (R00994_REV_EXP_1), EC 1.1.1.85
   D-erythro-3-Methylmalate + NAD+ + 1.34583 prot_Q9SA14 -> NADH + 2 H+, proton + 2-Oxobutanoate + CO2, carbon dioxide  (chloroplast)
   Genes: At1g31180

4. AL synthase (ALS1_h), EC 2.2.1.6, 1.2.4.1
   Pyruvate + ThPP, Thiamine pyrophosphate + H+, proton + 0.0345776 prot_G00804 -> 2-(alpha-Hydroxyethyl)thiamine diphosphate + CO2, carbon dioxide  (chloroplast)
   Genes: ATBur_0_3G43990

5. (2R,3S)-3-methylmalate:NAD+ oxidoreductase (R00994_EXP_2), EC 1.1.1.85
   NADH + 2 H+, proton + 2-Oxobutanoate + CO2, carbon dioxide + 1.33122 prot_P93832 -> D-erythro-3-Methylmalate + NAD+  (chloroplast)
   Genes: At1g80560

6. (2R,3S)-3-methylmalate:NAD+ oxidoreductase (reversible) (R00994_REV_EXP_2), EC 1.1.1.85
   D-erythro-3-Methylmalate + NAD+ + 1.33122 prot_P93832 -> NADH + 2 H+, proton + 2-Oxobutanoate + CO2, carbon dioxide  (chloroplast)
   Genes: At1g80560

7. (2R,3S)-3-methylmalate:NAD+ oxidoreductase (R00994_EXP_3), EC 1.1.1.85
   NADH + 2 H+, proton + 2-Oxobutanoate + CO2, carbon dioxide + 1.35549 prot_Q9FMT1 -> D-erythro-3-Methylmalate + NAD+  (chloroplast)
   Genes: At5g14200

8. (2R,3S)-3-methylmalate:NAD+ oxidoreductase (reversible) (R00994_REV_EXP_3), EC 1.1.1.85
   D-erythro-3-Methylmalate + NAD+ + 1.35549 prot_Q9FMT1 -> NADH + 2 H+, proton + 2-Oxobutanoate + CO2, carbon dioxide  (chloroplast)
   Genes: At5g14200

9. L-Isoleucine:2-oxoglutarate aminotransferase (R02199), EC 2.6.1.42
   alpha-Ketoglutarate, 2-Oxoglutarate + H+, proton + L-Isoleucine + 0.0598707 prot_G00814 -> Glutamate + (S)-3-Methyl-2-oxopentanoic acid  (chloroplast)
   Genes: ATBur_0_3G45090

10. L-Leucine:2-oxoglutarate aminotransferase (reversible) (R01090_REV), EC 2.6.1.42
   Glutamate + 4-Methyl-2-oxopentanoate + 0.148821 prot_G00814 -> alpha-Ketoglutarate, 2-Oxoglutarate + L-Leucine  (chloroplast)
   Genes: ATBur_0_3G45090

11. L-Leucine:2-oxoglutarate aminotransferase (R01090), EC 2.6.1.42
   alpha-Ketoglutarate, 2-Oxoglutarate + L-Leucine + 0.086095 prot_G00814 -> Glutamate + 4-Methyl-2-oxopentanoate  (chloroplast)
   Genes: ATBur_0_3G45090

12. L-Valine:2-oxoglutarate aminotransferase (reversible) (R01214_REV), EC 2.6.1.42
   Glutamate + 3-Methyl-2-oxobutanoate + 0.0598707 prot_G00814 -> alpha-Ketoglutarate, 2-Oxoglutarate + L-Valine  (chloroplast)
   Genes: ATBur_0_3G45090

13. L-Valine:2-oxoglutarate aminotransferase (R01214), EC 2.6.1.42
   alpha-Ketoglutarate, 2-Oxoglutarate + L-Valine + 0.0846951 prot_G00814 -> Glutamate + 3-Methyl-2-oxobutanoate  (chloroplast)
   Genes: ATBur_0_3G45090

14. L-Isoleucine:2-oxoglutarate aminotransferase (reversible) (R02199_REV), EC 2.6.1.42
   Glutamate + (S)-3-Methyl-2-oxopentanoic acid + 0.0598707 prot_G00814 -> alpha-Ketoglutarate, 2-Oxoglutarate + H+, proton + L-Isoleucine  (chloroplast)
   Genes: ATBur_0_3G45090

15. 2-Isopropylmalate hydro-lyase (R03968), EC 4.2.1.33
   2 H+, proton + alpha-Isopropylmalate + 7.76034e-05 prot_G00616 + 0.000159793 prot_G01137 -> H2O, water + 2-Isopropylmaleate  (chloroplast)
   Genes: ATBur_0_2G41830 and ATBur_0_4G20520

16. acetyl-CoA:3-methyl-2-oxobutanoate C-acetyltransferase (thioester-hydrolysing, carboxymethyl-forming); (R01213_EXP_1), EC 2.3.3.13
   H2O, water + [FA0705] CoA 2:0 [Acetyl coenzyme A] + 3-Methyl-2-oxobutanoate + 0.0353488 prot_G00133 -> H+, proton + alpha-Isopropylmalate + CoA  (chloroplast)
   Genes: ATBur_0_1G27030

17. 3-Isopropylmalate hydro-lyase (R04001), EC 4.2.1.33
   2 H+, proton + (2R,3S)-3-Isopropylmalate + 7.76034e-05 prot_G00616 + 0.000159793 prot_G01137 -> H2O, water + 2-Isopropylmaleate  (chloroplast)
   Genes: ATBur_0_2G41830 and ATBur_0_4G20520

18. acetyl-CoA:3-methyl-2-oxobutanoate C-acetyltransferase (thioester-hydrolysing, carboxymethyl-forming); (R01213_EXP_2), EC 2.3.3.13
   H2O, water + [FA0705] CoA 2:0 [Acetyl coenzyme A] + 3-Methyl-2-oxobutanoate + 0.034979 prot_G00333 -> H+, proton + alpha-Isopropylmalate + CoA  (chloroplast)
   Genes: ATBur_0_1G66160

19. (2R,3S)-3-isopropylmalate:NAD+ oxidoreductase (R04426), EC 1.1.1.85
   H+, proton + (2R,3S)-3-Isopropylmalate + NAD+ + 1.10641 prot_G00233 -> NADH + (2S)-2-Isopropyl-3-oxosuccinate  (chloroplast)
   Genes: ATBur_0_1G72410

20. 2-Oxo-4-methyl-3-carboxypentanoate decarboxylation (R01652), EC 1.1.1.85
   (2S)-2-Isopropyl-3-oxosuccinate + 1.10641 prot_G00233 -> H+, proton + 4-Methyl-2-oxopentanoate + CO2, carbon dioxide  (chloroplast)
   Genes: ATBur_0_1G72410

21. (R)-2,3-Dihydroxy-3-methylbutanoate:NADP+ oxidoreductase (isomerizing) (reversible) (R04440_REV), EC 1.1.1.86
   NADPH + H+, proton + 3-Hydroxy-3-methyl-2-oxobutanoic acid + 3.27932 prot_G00806 -> NADP+ + (R)-2,3-dihydroxy-3-methylbutanoate  (chloroplast)
   Genes: ATBur_0_3G53580

22. (R)-2,3-Dihydroxy-3-methylbutanoate:NADP+ oxidoreductase (isomerizing) (R04440), EC 1.1.1.86
   NADP+ + (R)-2,3-dihydroxy-3-methylbutanoate + 3.27932 prot_G00806 -> NADPH + H+, proton + 3-Hydroxy-3-methyl-2-oxobutanoic acid  (chloroplast)
   Genes: ATBur_0_3G53580

23. (R)-2,3-Dihydroxy-3-methylpentanoate:NADP+ oxidoreductase (isomerizing) (reversible) (R05068_REV), EC 1.1.1.86
   NADPH + H+, proton + (R)-3-Hydroxy-3-methyl-2-oxopentanoate + 3.27932 prot_G00806 -> NADP+ + (R)-2,3-Dihydroxy-3-methylpentanoate  (chloroplast)
   Genes: ATBur_0_3G53580

24. (R)-2,3-Dihydroxy-3-methylpentanoate:NADP+ oxidoreductase (isomerizing) (R05068), EC 1.1.1.86
   NADP+ + (R)-2,3-Dihydroxy-3-methylpentanoate + 3.27932 prot_G00806 -> NADPH + H+, proton + (R)-3-Hydroxy-3-methyl-2-oxopentanoate  (chloroplast)
   Genes: ATBur_0_3G53580

25. rxn05109 (R07399), EC 2.3.3.21
   H2O, water + Pyruvate + [FA0705] CoA 2:0 [Acetyl coenzyme A] + H+, proton + 0.44804 prot_standard -> (R)-2-Methylmalate + CoA  (chloroplast)
   Note: Evidence and GPR from Uniprot or BRENDA

26. (R)-2-methylmalate hydro-lyase (2-methylmaleate-forming) (R03896), EC 4.2.1.35
   (R)-2-Methylmalate + 0.44804 prot_standard -> H2O, water + 2-Methylmaleate  (chloroplast)
   Note: Evidence and GPR from Uniprot or BRENDA

27. acetyl-CoA:3-methyl-2-oxobutanoate C-acetyltransferase (thioester-hydrolysing, carboxymethyl-forming); (R01213_EXP_3), EC 2.3.3.13
   H2O, water + [FA0705] CoA 2:0 [Acetyl coenzyme A] + 3-Methyl-2-oxobutanoate + 0.0284173 prot_G01257 -> H+, proton + alpha-Isopropylmalate + CoA  (chloroplast)
   Genes: ATBur_0_5G29790

28. pyruvate:2-oxobutanoate acetaldehydetransferase (decarboxylating) (R08648), EC 2.2.1.6
   Pyruvate + 2 H+, proton + 2-Oxobutanoate + 1.04377 prot_G00804 -> (S)-2-Aceto-2-hydroxybutanoate + CO2, carbon dioxide  (chloroplast)
   Genes: ATBur_0_3G43990

29. (S)-2-Aceto-2-hydroxybutanoate:NADP+ oxidoreductase (isomerizing) (R05069), EC 1.1.1.86
   (S)-2-Aceto-2-hydroxybutanoate + 3.27932 prot_G00806 -> (R)-3-Hydroxy-3-methyl-2-oxopentanoate  (chloroplast)
   Genes: ATBur_0_3G53580

30. (S)-2-Aceto-2-hydroxybutanoate:NADP+ oxidoreductase (isomerizing) (reversible) (R05069_REV), EC 1.1.1.86
   (R)-3-Hydroxy-3-methyl-2-oxopentanoate + 3.27932 prot_G00806 -> (S)-2-Aceto-2-hydroxybutanoate  (chloroplast)
   Genes: ATBur_0_3G53580

31. acetyl-CoA:3-methyl-2-oxobutanoate C-acetyltransferase (thioester-hydrolysing, carboxymethyl-forming); (R01213_EXP_4), EC 2.3.3.13
   H2O, water + [FA0705] CoA 2:0 [Acetyl coenzyme A] + 3-Methyl-2-oxobutanoate + 0.0284401 prot_G01409 -> H+, proton + alpha-Isopropylmalate + CoA  (chloroplast)
   Genes: ATBur_0_5G29800

32. 2-methylmaleate hydratase; (R03898), EC 4.2.1.35
   H2O, water + 2-Methylmaleate + 0.44804 prot_standard -> D-erythro-3-Methylmalate  (chloroplast)
   Note: Evidence and GPR from Uniprot or BRENDA

33. 2-Isopropylmalate hydro-lyase (reversible) (R03968_REV), EC 4.2.1.33
   H2O, water + 2-Isopropylmaleate + 7.76034e-05 prot_G00616 + 0.000159793 prot_G01137 -> 2 H+, proton + alpha-Isopropylmalate  (chloroplast)
   Genes: ATBur_0_2G41830 and ATBur_0_4G20520

34. 3-Isopropylmalate hydro-lyase (reversible) (R04001_REV), EC 4.2.1.33
   H2O, water + 2-Isopropylmaleate + 7.76034e-05 prot_G00616 + 0.000159793 prot_G01137 -> 2 H+, proton + (2R,3S)-3-Isopropylmalate  (chloroplast)
   Genes: ATBur_0_2G41830 and ATBur_0_4G20520

35. (R)-2,3-Dihydroxy-3-methylbutanoate hydro-lyase (reversible) (R04441_REV), EC 4.2.1.9
   H2O, water + 3-Methyl-2-oxobutanoate + 0.599089 prot_G00953 -> (R)-2,3-dihydroxy-3-methylbutanoate  (chloroplast)
   Genes: ATBur_0_3G33150

36. (R)-2,3-Dihydroxy-3-methylbutanoate hydro-lyase (R04441), EC 4.2.1.9
   (R)-2,3-dihydroxy-3-methylbutanoate + 0.599089 prot_G00953 -> H2O, water + 3-Methyl-2-oxobutanoate  (chloroplast)
   Genes: ATBur_0_3G33150

37. (R)-2,3-Dihydroxy-3-methylpentanoate hydro-lyase (R05070), EC 4.2.1.9
   (R)-2,3-Dihydroxy-3-methylpentanoate + 0.599089 prot_G00953 -> H2O, water + (S)-3-Methyl-2-oxopentanoic acid  (chloroplast)
   Genes: ATBur_0_3G33150